Organism: Escherichia coli K-12
Category: Metabolite Pathway / Metabolic
Propagated by homology from SMP0641521

## Summary
Phospholipids are membrane components in E. coli. The major phospholipids of E. coli are phosphatidylethanolamine, phosphatidylglycerol, and cardiolipin. All phospholipids contain sn-glycerol-3-phosphate esterified with fatty acids at the sn-1 and sn-2 positions. The reaction starts from a glycerone phosphate (dihydroxyacetone phosphate) produced in glycolysis. The glycerone phosphate is transformed into an sn-glycerol 3-phosphate (glycerol 3 phosphate) by NADPH-driven glycerol-3-phosphate dehydrogenase. sn-Glycerol 3-phosphate is transformed to a 1-acyl-sn-glycerol 3-phosphate (lysophosphatidic acid). This can be achieved by an sn-glycerol-3-phosphate acyltransferase that interacts either with a long-chain acyl-CoA or with an acyl-[acp]. The 1-acyl-sn-glycerol 3-phosphate is transformed into a 1,2-diacyl-sn-glycerol 3-phosphate (phosphatidic acid) through a 1-acylglycerol-3-phosphate O-acyltransferase. This compound is then converted into a CPD-diacylglycerol through a CTP phosphatidate cytididyltransferase. CPD-diacylglycerol can be transformed either into an L-1-phosphatidylserine or an L-1-phosphatidylglycerol-phosphate through a phosphatidylserine synthase or a phosphatidylglycerophosphate synthase, respectively. The L-1-phosphatidylserine transforms into L-1-phosphatidylethanolamine through a phosphatidylserine decarboxylase. On the other hand, L-1-phosphatidylglycerol-phosphate gets transformed into an L-1-phosphatidyl-glycerol through a phosphatidylglycerophosphatase. These 2 products combine to produce a cardiolipin and an ethanolamine. The L-1 phosphatidyl-glycerol can also interact with cardiolipin synthase resulting in a glycerol and a cardiolipin.

## References
PMID 8041620, PMID 9278503, PMID 16738553, PMID 10074094, PMID 6251087, PMID 6997313, PMID 1557036, PMID 2995358, PMID 2002065, PMID 9205837, PMID 3042771, PMID 7610040, PMID 2846511, PMID 8940025, PMID 9097039, PMID 2846510

Pathway: Cardiolipin Biosynthesis CL(18:0/10:0/10:0/10:0) (SMP0672935)